Model Exported from COBRA Toolbox (Diogo-Antunes/MastersProject): Cofactor and Prosthetic Group Biosynthesis: Riboflavin Metabolism
Organism: an organism or community that the file does not name
9 reactions and 6 genes.

reaction | equation | compartment | EC | gene rule | PMID
DB4PS: 3,4-Dihydroxy-2-butanone-4-phosphate synthase | D-Ribulose-5-phosphate → 3,4-dihydroxy-2-butanone-4-phosphate + Formate + H+ | cytosol | 4.1.99.12 | BZO99_RS00325 | 23974365, 29147021, 30625152, 29020004
RBFSa: 6,7-Dimethyl-8-ribityllumazine synthase | 4-(1-D-Ribitylamino)-5-aminouracil + 3,4-dihydroxy-2-butanone-4-phosphate → 6,7-Dimethyl-8-(1-D-ribityl)lumazine + 2 H2O-H2O + Phosphate | cytosol | 2.5.1.78, 2.5.1.9 | BZO99_RS00330 or BZO99_RS00320 | 23974365, 29147021, 30625152, 29020004
RBFSb: Riboflavin synthase | 2 6,7-Dimethyl-8-(1-D-ribityl)lumazine → 4-(1-D-Ribitylamino)-5-aminouracil + Riboflavin | cytosol | 2.5.1.9 | BZO99_RS00320 | 23974365, 29147021, 30625152, 29020004
PMDPHT: Pyrimidine phosphatase | 5-Amino-6-(5'-phosphoribitylamino)uracil + H2O-H2O ⇌ 4-(1-D-Ribitylamino)-5-aminouracil + Phosphate | cytosol | 3.1.3.-, 3.1.3.104 | BZO99_RS08805 | 29147021
RBFK: Riboflavin kinase | ATP + Riboflavin → ADP + FMN + H+ | cytosol | 2.7.1.26 | BZO99_RS01050 | 23974365, 32194617, 26970054, 29147021, 25527553, 29020004
FMNAT: FMN adenylyltransferase | ATP + FMN + H+ → Flavin-adenine-dinucleotide-oxidized + Diphosphate | cytosol | 2.7.7.2 | BZO99_RS01050 | 23974365, 32194617, 26970054, 29147021, 25527553, 29020004
DHPPDA2: Diaminohydroxyphosphoribosylaminopryrimidine deaminase (25drapp) | 2,5-Diamino-6-(ribosylamino)-4-(3H)-pyrimidinone 5'-phosphate + H2O-H2O + H+ → 5-Amino-6-(5'-phosphoribosylamino)uracil + Ammonium | cytosol | 3.5.4.26 | BZO99_RS00315 | 23974365, 29147021, 30625152, 29020004
APRAUR: 5-amino-6-(5-phosphoribosylamino)uracil reductase | 5-Amino-6-(5'-phosphoribosylamino)uracil + H+ + Nicotinamide-adenine-dinucleotide-phosphate-reduced → 5-Amino-6-(5'-phosphoribitylamino)uracil + Nicotinamide-adenine-dinucleotide-phosphate | cytosol | 1.1.1.193 | BZO99_RS00315 | 23974365, 29147021, 29020004
GTPCII2: GTP cyclohydrolase II (25drapp) | GTP + 3 H2O-H2O → 2,5-Diamino-6-(ribosylamino)-4-(3H)-pyrimidinone 5'-phosphate + Formate + 2 H+ + Diphosphate | cytosol | 3.5.4.25 | BZO99_RS00325 | 23974365, 29147021